dTDP-L-rhamnose biosynthesis in Eshraghiella crossota DSM 2876
Subsystem of Generated by homology with MetaCyc database (JunGeng/Microbiota-D3), a genome-scale metabolic model of Eshraghiella crossota DSM 2876. It holds 4 reactions and 4 genes.

1. glucose-1-phosphate thymidylyltransferase;dTDP-glucose pyrophosphorylase (DTDPGLUCOSEPP-RXN), EC 2.7.7.24
   alpha-D-glucopyranose 1-phosphate + H+ + dTTP → dTDP-alpha-D-glucose + diphosphate  (system)
   Genes: rfbA [WP_005603996.1]

2. dTDP-glucose 4,6-dehydratase;dTDP-D-glucose 4,6-dehydratase;dTDP-glucose-4,6-dehydratase (DTDPGLUCDEHYDRAT-RXN), EC 4.2.1.46
   dTDP-alpha-D-glucose → dTDP-4-dehydro-6-deoxy-alpha-D-glucopyranose + H2O  (system)
   Genes: rfbB [WP_005603998.1]

3. dTDP-4-dehydro-6-deoxy-alpha-D-glucose 3,5-epimerase;dTDP-4-dehydrorhamnose 3,5-epimerase;dTDP-4-keto-6-deoxyglucose 3,5-epimerase;dTDP-4-dehydro-6-deoxy-glucose-3,5-epimerase;dTDP-alpha-L-rhamnose synthase (DTDPDEHYDRHAMEPIM-RXN), EC 5.1.3.13
   dTDP-4-dehydro-6-deoxy-alpha-D-glucopyranose → dTDP-4-dehydro-beta-L-rhamnose  (system)
   Genes: rfbC [WP_040332120.1]

4. dTDP-4-dehydrorhamnose reductase;dTDP-alpha-L-rhamnose synthase (DTDPDEHYRHAMREDUCT-RXN), EC 1.1.1.133
   dTDP-beta-L-rhamnose + NADP+ ⇌ dTDP-4-dehydro-beta-L-rhamnose + NADPH + H+  (system)
   Genes: rfbD [WP_005601544.1]